One subsystem of SRR9205804.asm1 (Gibbons-Lab/2021_microbiome_course_data), a genome-scale metabolic model of an organism or community that the file does not name: 16 reactions and 6 genes.
The model file names no subsystems; reactions are grouped by the subsystem or pathway that their identifiers have in BiGG, VMH, KEGG or MetaCyc, so a group may be only a fragment of its pathway.

reaction | equation | compartment | EC | gene rule | PMID
Fatty acid  CoA ligase  tetradecenoate | ATP + CoA + Tetradecenoate (n-C14:1) → AMP + Diphosphate + Tetradecenoyl-CoA (n-C14:1CoA) | cytosol | 6.2.1.3 | k141_38_121 or k141_48_33 or k141_84_73 | -
Fatty acid  CoA ligase  hexanoate | ATP + CoA + Hexanoate (n-C6:0) → AMP + Hexanoyl-CoA (n-C6:0CoA) + Diphosphate | cytosol | - | k141_84_73 | -
Malonyl-CoA Decarboxylase cytoplasmic | H+ + Malonyl CoA → Acetyl-CoA + CO2 | cytosol | 4.1.1.9 | k141_34_104 | -
Fatty acid synthase  n C80   lumped reaction | Acetyl-CoA + 8 H+ + 3 Malonyl CoA + 6 NADPH → 3 CO2 + 4 CoA + 2 H2O + 6 NADP+ + Octanoate (n-C8:0) | cytosol | 2.3.1.85 | k141_35_57 | -
Fatty acid synthase  n C100 | 3 H+ + Malonyl CoA + 2 NADPH + Octanoate (n-C8:0) → CO2 + CoA + Decanoate (n-C10:0) + H2O + 2 NADP+ | cytosol | 2.3.1.85 | k141_35_57 | -
Fatty acid synthase  n C120 | Decanoate (n-C10:0) + 3 H+ + Malonyl CoA + 2 NADPH → CO2 + CoA + Dodecanoate (n-C12:0) + H2O + 2 NADP+ | cytosol | 2.3.1.85 | k141_35_57 | -
Fatty acid synthase  n C140 | Dodecanoate (n-C12:0) + 3 H+ + Malonyl CoA + 2 NADPH → CO2 + CoA + H2O + 2 NADP+ + Tetradecanoate (n-C14:0) | cytosol | 2.3.1.85 | k141_16_69 or k141_35_57 | -
Fatty acid synthase  n C160 | 3 H+ + Malonyl CoA + 2 NADPH + Tetradecanoate (n-C14:0) → CO2 + CoA + H2O + Hexadecanoate (n-C16:0) + 2 NADP+ | cytosol | 2.3.1.85 | k141_35_57 | -
Fatty acid synthase  n C180 | 3 H+ + Hexadecanoate (n-C16:0) + Malonyl CoA + 2 NADPH → CO2 + CoA + H2O + 2 NADP+ + Octadecanoate (n-C18:0) | cytosol | 2.3.1.85 | k141_35_57 | -
Fatty acid oxidation (octadecanoate) | ATP + 9 CoA + 8 FAD + 8 H2O + 8 NAD+ + Octadecanoate (n-C18:0) → 9 Acetyl-CoA + AMP + 8 FADH2 + 8 H+ + 8 NADH + Diphosphate | cytosol | - | - | -
Fatty acid synthase  n C181 | 4 H+ + Hexadecanoate (n-C16:0) + Malonyl CoA + 3 NADPH + O2 → CO2 + CoA + 3 H2O + 3 NADP+ + Octadecenoate (n-C18:1) | cytosol | - | k141_35_57 | -
Fatty acid synthase  n C161 | 4 H+ + Malonyl CoA + 3 NADPH + O2 + Tetradecanoate (n-C14:0) → CO2 + CoA + 3 H2O + Hexadecenoate (n-C16:1) + 3 NADP+ | cytosol | - | k141_35_57 | -
FAO11 | ATP + 8 CoA + 6 FAD + 7 H2O + Hexadecenoate (n-C16:1) + 7 NAD+ → 8 Acetyl-CoA + AMP + 6 FADH2 + 7 H+ + 7 NADH + Diphosphate | cytosol | - | - | -
Long-Chain-Fatty-Acid Coenzyme A Ligase | ATP + CoA + Dodecanoate (n-C12:0) → AMP + Dodecanoyl-CoA (n-C12:0CoA) + Diphosphate | cytosol | - | k141_38_121 or k141_48_33 or k141_84_73 | -
Fatty acid CoA thioesterase  pentanoate | H2O + Pentanoyl-CoA → CoA + H+ + Pentanoate | cytosol | - | - | -
Fatty acid  CoA ligase  pentanoate | ATP + CoA + Pentanoate → AMP + Diphosphate + Pentanoyl-CoA | cytosol | - | k141_84_73 | -

Subsystem: Fatty Acid Metabolism